A KEGG organism pathway
Organism: Flavobacterium psychrophilum V4-24 (Prokaryotes > Bacteria > Bacteroidota > Flavobacterium)
The steps and any description are KEGG's general ones. This genome's genes are matched to them by orthology.
Only part of this genome's gene assignments is listed here.

[Reactions]
  Phenylacetic acid => Phenylacetyl-CoA. ATP + Phenylacetic acid + CoA <=> AMP + Diphosphate + Phenylacetyl-CoA (R02539, EC 6.2.1.30). Catalysed by phenylacetate-CoA ligase: IA04_11020.
  (3S)-3-Hydroxyadipyl-CoA => 3-Oxoadipyl-CoA. (3S)-3-Hydroxyadipyl-CoA + NAD+ <=> 3-Oxoadipyl-CoA + NADH + H+ (R06941, EC 1.1.1.157). Catalysed by 3-hydroxybutyryl-CoA dehydrogenase: IA04_04600, IA04_09275.
  Phenylpyruvate <=> L-Phenylalanine. L-Phenylalanine + 2-Oxoglutarate <=> Phenylpyruvate + L-Glutamate (R00694, EC 2.6.1.1, 2.6.1.9). Catalysed by aspartate aminotransferase: IA04_01960, IA04_08145; histidinol-phosphate aminotransferase: IA04_04415.
  Phenylpyruvate => 2-Hydroxyphenylacetate. Phenylpyruvate + Oxygen <=> 2-Hydroxyphenylacetate + CO2 (R01372, EC 1.13.11.27). Catalysed by 4-hydroxyphenylpyruvate dioxygenase: IA04_01020.
  L-Phenylalanine => 2-Phenylacetamide. L-Phenylalanine + Oxygen <=> 2-Phenylacetamide + CO2 (R00698, EC 1.11.1.21). Catalysed by catalase-peroxidase: IA04_08325.
  L-Phenylalanine => L-Tyrosine. Tetrahydrobiopterin + L-Phenylalanine + Oxygen <=> Dihydrobiopterin + L-Tyrosine + H2O (R01795, EC 1.14.16.1). Catalysed by phenylalanine-4-hydroxylase: IA04_09505.

This pathway is Phenylalanine metabolism - Flavobacterium psychrophilum V4-24.
KEGG pathway fpw00360
Class: Metabolism > Amino acid metabolism
